A KEGG organism pathway
Organism: Bifidobacterium longum subsp. longum JCM 1217 (Prokaryotes > Bacteria > Actinomycetota > Bifidobacterium)
Projected from a reference pathway through KEGG orthologs, so not all of it need apply to this organism.

Reactions:
  Hexadecanoic acid <=> Palmitoyl-CoA. ATP + Hexadecanoic acid + CoA <=> AMP + Palmitoyl-CoA + Diphosphate (R01280, EC 6.2.1.3). Catalysed by long-chain-fatty-acid---CoA ligase: BLLJ_0348, BLLJ_0763, BLLJ_1134, BLLJ_1513.
  Primary alcohol <=> Aldehyde. Primary alcohol + NAD+ <=> Aldehyde + NADH + H+ (R00623, EC 1.1.1.1). Catalysed by acetaldehyde dehydrogenase / alcohol dehydrogenase: BLLJ_1684; alcohol dehydrogenase, propanol-preferring: BLLJ_0809.
  Aldehyde <=> Fatty acid. Aldehyde + NAD+ + H2O <=> Fatty acid + NADH + H+ (R00631, EC 1.2.1.3). Catalysed by aldehyde dehydrogenase (NAD+): BLLJ_0488.

This pathway is Fatty acid degradation - Bifidobacterium longum subsp. longum JCM 1217.
KEGG pathway blm00071
Class: Metabolism > Lipid metabolism

Modules complete in this genome:
  beta-Oxidation, acyl-CoA synthesis (M00086)
